Path2Models BMID000000141622: Cysteine and methionine metabolism
Organism: Micromonospora aurantiaca (strain ATCC 27029 / DSM 43813 / JCM 10878 / NBRC 16125 / INA 9442)
38 reactions and 44 genes.
The model assigns no subsystems; reactions are grouped by the KEGG pathway of their KEGG reaction, so a group may be only a fragment of its pathway. Arrows are two-way because the pipeline did not curate directions.

- H2O + L-cystathionine dizwitterion <-> homocysteine zwitterion + L-serine in the intracellular. L-serine hydro-lyase (adding homocysteine; L-cystathionine-forming) (EC 4.2.1.22), encoded by Micau_0918 or MetaCyc_GHOD_931_MONOMER or MetaCyc_GHOD_1173_MONOMER. KEGG R01290.
- L-methionine zwitterion + (6S)-5,6,7,8-tetrahydrofolate <-> homocysteine zwitterion + 5-methyltetrahydrofolate(2-) in the intracellular. 5-Methyltetrahydrofolate:L-homocysteine S-methyltransferase (EC 2.1.1.13, 2.1.1.14), encoded by Micau_2921 or MetaCyc_GHOD_1280_MONOMER or MetaCyc_GHOD_2953_MONOMER. KEGG R00946.
- H2O + L-cystathionine dizwitterion <-> homocysteine zwitterion + NH4(+) + pyruvate in the intracellular. L-cystathionine L-homocysteine-lyase (deaminating; pyruvate-forming) (EC 4.4.1.8), encoded by Micau_3081. KEGG R01286.
- S-adenosyl-L-homocysteine + H2O <-> homocysteine zwitterion + adenosine in the intracellular. S-Adenosyl-L-homocysteine hydrolase (EC 3.3.1.1), encoded by Micau_0997 or MetaCyc_GHOD_1010_MONOMER. KEGG R00192.
- O-succinyl-L-homoserinate(1-) + hydrogen sulfide <-> homocysteine zwitterion + succinate(2-) in the intracellular. O4-succinyl-L-homoserine:hydrogen sulfide S-(3-amino-3-carboxypropyl)transferase (EC 2.5.1.-, 2.5.1.48, 4.2.99.9), encoded by Micau_0926. KEGG R01288.
- H(+) + thioredoxin + trioxidosulfanidosulfate(1-) + O-acetyl-L-homoserine zwitterion <-> homocysteine zwitterion + thioredoxin disulfide + acetate + HSO(3)(-) in the intracellular. O-acetyl-L-homoserine acetate-lyase (L-homocysteine forming) (EC 2.5.1.49), encoded by Micau_0926. KEGG R02026.
- acetate + L-cysteine zwitterion <-> O-acetyl-L-serine zwitterion + hydrogen sulfide in the intracellular. O3-acetyl-L-serine:hydrogen-sulfide 2-amino-2-carboxyethyltransferase (EC 2.5.1.47, 2.5.1.49, 2.5.1.65, 4.2.99.8), encoded by Micau_0352 or Micau_1158 or MetaCyc_GHOD_1173_MONOMER. KEGG R00897.
- H(+) + S-sulfo-L-cysteine + acetate <-> trioxidosulfanidosulfate(1-) + O-acetyl-L-serine zwitterion in the intracellular. O3-Acetyl-L-serine acetate-lyase (adding hydrogen sulfide) (EC 2.5.1.47, 2.5.1.48), encoded by Micau_1158 or MetaCyc_GHOD_1173_MONOMER. KEGG R03132.
- CoA + O-acetyl-L-serine zwitterion <-> acetyl-CoA(4-) + L-serine in the intracellular. acetyl-CoA:L-serine O-acetyltransferase (EC 2.3.1.30), no gene assigned. KEGG R00586.
- CoA + O-acetyl-L-homoserine zwitterion <-> acetyl-CoA(4-) + L-homoserine zwitterion in the intracellular. Acetyl-CoA:L-homoserine O-acetyltransferase (EC 2.3.1.31), no gene assigned. KEGG R01776.
- H(+) + NADH(2-) + L-aspartate 4-semialdehyde <-> L-homoserine zwitterion + NAD(+) in the intracellular. L-Homoserine:NAD+ oxidoreductase (EC 1.1.1.3), encoded by Micau_5158. KEGG R01773.
- H(+) + L-aspartate 4-semialdehyde + NADPH <-> L-homoserine zwitterion + NADP(+) in the intracellular. L-homoserine:NADP+ oxidoreductase (EC 1.1.1.3), encoded by Micau_5158 or MetaCyc_GHOD_5203_MONOMER. KEGG R01775.
- H(+) + 4-phosphonato-L-aspartic acid(2-) + NADPH <-> L-aspartate 4-semialdehyde + NADP(+) + phosphate in the intracellular. L-Aspartate-4-semialdehyde:NADP+ oxidoreductase (phosphorylating) (EC 1.2.1.11), encoded by Micau_5015 or Micau_5938 or MetaCyc_GHOD_5060_MONOMER or MetaCyc_GHOD_5992_MONOMER. KEGG R02291.
- 2-aminoacrylic acid + H2O <-> L-serine in the intracellular. L-Serine hydro-lyase (EC 4.3.1.17), encoded by Micau_0524. KEGG R00590.
- pyruvate + trioxidosulfanidosulfate(1-) <-> 3-mercaptopyruvate + HSO(3)(-) in the intracellular. 3-Mercaptopyruvate:cyanide sulfurtransferase (EC 2.8.1.2), encoded by Micau_0066 or Micau_1570 or Micau_5717. KEGG R03105.
- H2O + L-cysteine zwitterion <-> H(+) + NH4(+) + pyruvate + hydrogen sulfide in the intracellular. L-Cysteine hydrogen-sulfide-lyase (deaminating; pyruvate-forming) (EC 4.1.99.1, 4.4.1.1, 4.4.1.8), encoded by Micau_3081 or Micau_1338. KEGG R00782.
- O-acetyl-L-homoserine zwitterion + hydrogen sulfide <-> homocysteine zwitterion + acetate in the intracellular. O-acetyl-L-homoserine:hydrogen sulfide S-(3-amino-3-carboxypropyl)transferase (EC 2.5.1.49, 4.2.99.10, 4.2.99.8), encoded by Micau_0926 or MetaCyc_GHOD_1280_MONOMER or MetaCyc_GHOD_2953_MONOMER. KEGG R01287.
- H(+) + acetate + L-cystathionine dizwitterion <-> L-cysteine zwitterion + O-acetyl-L-homoserine zwitterion in the intracellular. O-Acetyl-L-homoserine succinate-lyase (adding cysteine) (EC 2.5.1.48, 2.5.1.49, 4.2.99.9), encoded by Micau_0926. KEGG R03217.
- H2O + L-cystathionine dizwitterion <-> NH4(+) + 2-oxobutanoate + L-cysteine zwitterion in the intracellular. L-cystathionine cysteine-lyase (deaminating; 2-oxobutanoate-forming) (EC 4.4.1.1), encoded by Micau_1338 or MetaCyc_GHOD_931_MONOMER. KEGG R01001.
- H2O + L-methionine zwitterion <-> NH4(+) + 2-oxobutanoate + methanethiol in the intracellular. L-methionine methanethiol-lyase (deaminating;2-oxobutanoate-forming) (EC 4.4.1.11), encoded by Micau_4395. KEGG R00654.
- H(+) + H2O + O-succinyl-L-homoserinate(1-) <-> 2 H(+) + NH4(+) + 2-oxobutanoate + succinate(2-) in the intracellular. O-Succinyl-L-homoserine succinate-lyase (deaminating; 2-oxobutanoate-forming) (EC 2.5.1.48, 4.2.99.9), encoded by Micau_0926. KEGG R00999.
- H2O + L-cystine zwitterion <-> NH4(+) + pyruvate + 3-disulfanyl-L-alanine zwitterion in the intracellular. L-Cystine L-Cysteine-lyase (deaminating) (EC 4.4.1.1, 4.4.1.8), encoded by Micau_3081 or Micau_1338. KEGG R02408.
- H(+) + succinate(2-) + L-cystathionine dizwitterion <-> L-cysteine zwitterion + O-succinyl-L-homoserinate(1-) in the intracellular. O-Succinyl-L-homoserine succinate-lyase (adding cysteine) (EC 2.5.1.48, 4.2.99.9), encoded by Micau_0926. KEGG R03260.
- H(+) + 3-sulfino-L-alanine <-> dioxygen + L-cysteine zwitterion in the intracellular. L-Cysteine:oxygen oxidoreductase (EC 1.13.11.20), encoded by MetaCyc_GHOD_2915_MONOMER. KEGG R00893.
- H(+) + S-adenosyl-L-homocysteine + L-methionine zwitterion <-> homocysteine zwitterion + S-adenosyl-L-methionine in the intracellular. S-Adenosyl-L-methionine:L-homocysteine S-methyltransferase (EC 2.1.1.-, 2.1.1.10), encoded by Micau_2921. KEGG R00650.
- H2O + ATP + L-methionine zwitterion <-> diphosphate(3-) + S-adenosyl-L-methionine + phosphate in the intracellular. ATP:L-methionine S-adenosyltransferase (EC 2.5.1.6), encoded by Micau_2344 or Micau_4026 or MetaCyc_GHOD_2372_MONOMER or MetaCyc_GHOD_4060_MONOMER. KEGG R00177.
- H(+) + a DNA 5-methylcytosine + S-adenosyl-L-homocysteine <-> DNA-Cytosines + S-adenosyl-L-methionine in the intracellular. S-Adenosyl-L-methionine:DNA (cytosine-5-)-methyltransferase (EC 2.1.1.37), encoded by Micau_1747 or Micau_6063 or Micau_6121 or MetaCyc_GHOD_1775_MONOMER or MetaCyc_GHOD_6123_MONOMER. KEGG R04858.
- H(+) + S-adenosyl-L-methionine <-> CO(2) + S-adenosylmethioninaminium in the intracellular. S-adenosyl-L-methionine carboxy-lyase [(5-deoxy-5-adenosyl)(3-aminopropyl)methylsulfonium-forming] (EC 4.1.1.50), no gene assigned. KEGG R00178.
- H(+) + spermidine(3+) + 5'-S-methyl-5'-thioadenosine <-> putrescine + S-adenosylmethioninaminium in the intracellular. S-adenosylmethioninamine:putrescine 3-aminopropyltransferase (EC 2.5.1.16), encoded by Micau_0172. KEGG R01920.
- H(+) + 5'-S-methyl-5'-thioadenosine + spermine(4+) <-> spermidine(3+) + S-adenosylmethioninaminium in the intracellular. S-adenosylmethioninamine:spermidine 3-aminopropyltransferase (EC 2.5.1.16, 2.5.1.22), encoded by Micau_0172 or MetaCyc_GHOD_176_MONOMER or MetaCyc_GHOD_1677_MONOMER or MetaCyc_GHOD_2853_MONOMER. KEGG R02869.
- homocysteine zwitterion + betaine <-> N,N-dimethylglycine zwitterion + L-methionine zwitterion in the intracellular. Trimethylaminoacetate:L-homosysteine S-methyltransferase (EC 2.1.1.5), encoded by Micau_2921. KEGG R02821.
- homocysteine zwitterion + 5-methyltetrahydropteroyltri-L-glutamate(4-) <-> tetrahydropteroyltri-L-glutamate(4-) + L-methionine zwitterion in the intracellular. 5-Methyltetrahydropteroyltri-L-glutamate:L-homocysteine S-methyltransferase (EC 2.1.1.14), encoded by Micau_2921 or MetaCyc_GHOD_1280_MONOMER or MetaCyc_GHOD_2953_MONOMER. KEGG R04405.
- H2O + N-formyl-L-methioninate <-> formate + L-methionine zwitterion in the intracellular. N-Formyl-L-methionine amidohydrolase (EC 3.5.1.31), encoded by MetaCyc_GHOD_5899_MONOMER or MetaCyc_GHOD_6213_MONOMER. KEGG R00653.
- homocysteine zwitterion + (S)-4,5-dihydroxypentane-2,3-dione <-> S-(5-deoxy-D-ribos-5-yl)-L-homocysteine zwitterion in the intracellular. S-(5-deoxy-D-ribos-5-yl)-L-homocysteine homocysteine-lyase [(4S)-4,5-dihydroxypentan-2,3-dione-forming] (EC 4.4.1.21), no gene assigned. KEGG R01291.
- adenine + S-(5-deoxy-D-ribos-5-yl)-L-homocysteine zwitterion <-> S-adenosyl-L-homocysteine + H2O in the intracellular. S-Adenosyl-L-homocysteine homocysteinylribohydrolase (EC 3.2.2.9), no gene assigned. KEGG R00194.
- ATP + L-aspartate(1-) <-> 4-phosphonato-L-aspartic acid(2-) + ADP in the intracellular. ATP:L-aspartate 4-phosphotransferase (EC 2.7.2.4), encoded by Micau_5939 or MetaCyc_GHOD_5993_MONOMER. KEGG R00480.
- adenine + S-methyl-5-thio-alpha-D-ribose 1-phosphate(2-) <-> 5'-S-methyl-5'-thioadenosine + phosphate in the intracellular. S-methyl-5'-thioadenosine:phosphate S-methyl-5-thio-alpha-D-ribosyl-transferase (EC 2.4.2.28), encoded by Micau_1029 or MetaCyc_GHOD_1043_MONOMER. KEGG R01402.
- S-methyl-5-thio-alpha-D-ribose 1-phosphate(2-) <-> S-methyl-5-thio-D-ribulose 1-phosphate(2-) in the intracellular. 5-Methylthio-5-deoxy-D-ribose-1-phosphate ketol-isomerase (EC 5.3.1.23), no gene assigned. KEGG R04420.